Pathway: Valine, leucine and isoleucine degradation - Lactobacillus delbrueckii subsp. bulgaricus ATCC 11842
KEGG pathway ldb00280
Organism: Lactobacillus delbrueckii subsp. bulgaricus ATCC 11842 (Prokaryotes > Bacteria > Bacilli > Lactobacillus)
The steps and any description are KEGG's general ones. This genome's genes are matched to them by orthology.
Class: Metabolism > Amino acid metabolism

[Reactions]
- L-Leucine <=> 4-Methyl-2-oxopentanoate. L-Leucine + 2-Oxoglutarate <=> 4-Methyl-2-oxopentanoate + L-Glutamate (R01090, EC 2.6.1.42). Catalysed by branched-chain amino acid aminotransferase: ilvE (Ldb1305).
- Acetyl-CoA <=> Acetoacetyl-CoA. 2 Acetyl-CoA <=> CoA + Acetoacetyl-CoA (R00238, EC 2.3.1.9). Catalysed by acetyl-CoA C-acetyltransferase: Ldb0879.
- Acetyl-CoA + Acetoacetyl-CoA => (S)-3-Hydroxy-3-methylglutaryl-CoA. (S)-3-Hydroxy-3-methylglutaryl-CoA + CoA <=> Acetyl-CoA + H2O + Acetoacetyl-CoA (R01978, EC 2.3.3.10). Catalysed by hydroxymethylglutaryl-CoA synthase: mvaS (Ldb0881).
- L-Valine <=> 3-Methyl-2-oxobutanoic acid. L-Valine + 2-Oxoglutarate <=> 3-Methyl-2-oxobutanoic acid + L-Glutamate (R01214, EC 2.6.1.42). Catalysed by branched-chain amino acid aminotransferase: ilvE.
- L-Isoleucine <=> (S)-3-Methyl-2-oxopentanoic acid. L-Isoleucine + 2-Oxoglutarate <=> (S)-3-Methyl-2-oxopentanoic acid + L-Glutamate (R02199, EC 2.6.1.42). Catalysed by branched-chain amino acid aminotransferase: ilvE.
